Generic genome-scale metabolic model of Homo sapiens (WalhoutLab/eFPA): Porphyrin metabolism
Organism: Homo sapiens
22 reactions and 21 genes.

reaction | equation | compartment | EC | gene rule | PMID
HMR_4657 | 2-amino-3-oxoadipate + H+ → 5-aminolevulinate + CO2 | mitochondria | 2.3.1.37 | ALAS1 or ALAS2 or CPNE7 | 7592562
HMR_4744 | 2 5-aminolevulinate → H+ + 2 H2O + porphobilinogen | cytosol | 4.2.1.24 | ALAD | 15144063, 2394940
HMR_4746 | H2O + 4 porphobilinogen → 4 H+ + hydroxymethylbilane + 4 NH3 | cytosol | 2.5.1.61 | HMBS | 1418238
HMR_4748 | hydroxymethylbilane → H2O + uroporphyrinogen III | cytosol | 4.2.1.75 | UROS | 3138984, 6466301, 7092213
HMR_4750 | 4 H+ + uroporphyrinogen III → 4 CO2 + coproporphyrinogen III | cytosol | 4.1.1.37 | UROD | -
HMR_4752 | coproporphyrinogen III + 2 H+ + O2 → 2 CO2 + 2 H2O + protoporphyrinogen IX | cytosol | 1.3.3.3 | CPOX | 11248690, 16176984, 16239244
HMR_4757 | 3 O2 + protoporphyrinogen IX → 3 H2O2 + protoporphyrin | cytosol | 1.3.3.4 | PPOX | -
HMR_4770 | coproporphyrin III + 6 H+ ⇌ coproporphyrinogen III | cytosol | - | - | 11281297
HMR_4768 | 6 H+ + uroporphyrin III ⇌ uroporphyrinogen III | cytosol | - | - | 11281297
HMR_4769 | 6 H+ + uroporphyrin I ⇌ uroporphyrinogen III | cytosol | - | - | 11281297
HMR_4771: HMR 4771 | H2O + uroporphyrinogen I ⇌ hydroxymethylbilane | cytosol | - | - | -
HMR_4755 | 3 O2 + protoporphyrinogen IX → 3 H2O2 + protoporphyrin | mitochondria | 1.3.3.4 | PPOX | 14535846, 16621625, 9578577
HMR_4758 | Fe2+ [mitochondria] + protoporphyrin [mitochondria] → 2 H+ [cytosol] + heme [mitochondria] | several | 4.99.1.1 | FECH | 11175906, 11215517, 11853551, 11947230, 1624416, 182145, 2310748, 3196293, 3702737, 406931, 6425295, 7309736, 8818224, 9712849, 9808757
HMR_4762 | apocytochrome-C + heme → cytochrome-C | mitochondria | 4.4.1.17 | HCCS | -
HMR_4772: Uroporphyrinogen Decarboxylase | 4 H+ + uroporphyrinogen I → 4 CO2 + coproporphyrinogen I | cytosol | 4.1.1.37 | UROD | 17360334
HMR_4773 | coproporphyrin I + 6 H+ ⇌ coproporphyrinogen I | cytosol | - | - | 11281297
HMR_3991 | 4 Fe2+ + 4 H+ + O2 → 4 Fe3+ + 2 H2O | extracellular | 1.16.3.1 | CP or HPS3 or FXN or FTH1 or FTMT | 16405854, 2154449, 9162052, 9722559
HMR_6395 | ascorbate + 2 Fe3+ → dehydroascorbic acid + 2 Fe2+ + 2 H+ | extracellular | 1.-.-.- | CYBRD1 | -
HMR_4763 | 3 FADH2 + 2 H+ + hemoglobin + 3 O2 → biliverdin + CO + 3 FAD + Fe3+ + globin + 3 H2O | cytosol | 1.14.99.3 | HMOX1 or HMOX2 | -
HMR_4764 | biliverdin + H+ + NADH → bilirubin + NAD+ | cytosol | 1.3.1.24 | BLVRB or BLVRA | -
HMR_8634 | biliverdin + H+ + NADPH → bilirubin + NADP+ | cytosol | 1.5.1.30, 1.3.1.24 | BLVRB or BLVRA | -
HMR_9717 | globin + heme → hemoglobin | cytosol | - | - | -

Genes: CP, HPS3, FXN, FTH1, FTMT, ALAS1, ALAS2, CPNE7, ALAD, HMBS, UROS, UROD, CPOX, PPOX, FECH, HCCS, HMOX1, HMOX2, BLVRB, BLVRA, CYBRD1